AGORA2 Escherichia coli C844 97: genome-scale metabolic model of Escherichia coli C844 97 (version 2.01)
AGORA2 reconstructs the metabolism of human-associated microbes: drafts from KBase/ModelSEED refined with the DEMETER pipeline (Heinken et al. 2023, PMID 36658342).

The model has 3562 reactions, 3098 metabolites and 1404 genes. Metabolites by compartment: cytosol 1998, extracellular space 550, periplasm 550.

Subsystems (reactions, genes):
- Transport, periplasmatic: 1136, 0
- Exchange/demand reaction: 570, 112
- Glycerophospholipid metabolism: 205, 75
- Drug metabolism: 182, 4
- Fatty acid synthesis: 133, 14
- Nucleotide interconversion: 86, 77
- Arginine and proline metabolism: 45, 68
- Reactions with no subsystem: 41, 19
- Cell wall biosynthesis: 39, 37
- Glycolysis/gluconeogenesis: 38, 71
- Xenobiotics metabolism: 35, 42
- Pyruvate metabolism: 33, 77
- Valine, leucine, and isoleucine metabolism: 32, 38
- Lipopolysaccharide biosynthesis: 31, 32
- Pentose and glucuronate interconversions: 30, 54
- Pentose phosphate pathway: 30, 41
- Methionine and cysteine metabolism: 30, 39
- Folate metabolism: 29, 32
- Fructose and mannose metabolism: 29, 63
- Ubiquinone and other terpenoid-quinone biosynthesis: 28, 17
- Citric acid cycle: 26, 46
- Starch and sucrose metabolism: 26, 28
- Flavonoid, isoflavonoid, and polyphenol metabolism: 23, 23
- Glycine, serine, alanine, and threonine metabolism: 23, 42
- Pyrimidine synthesis: 23, 20
- Glyoxylate and dicarboxylate metabolism: 21, 43
- Lysine metabolism: 21, 25
- Fatty acid oxidation: 21, 23
- Vitamin B12 metabolism: 21, 15
- Phenylalanine metabolism: 21, 28
- NAD metabolism: 20, 29
- Terpenoid backbone biosynthesis: 20, 17
- Biotin metabolism: 19, 12
- Tryptophan metabolism: 18, 28
- Aminosugar metabolism: 18, 32
- Peptide metabolism: 18, 9
- Purine catabolism: 17, 28
- Propanoate metabolism: 16, 36
- Pyrimidine catabolism: 16, 21
- Miscellaneous: 16, 30
- Vitamin B2 metabolism: 16, 22
- Histidine metabolism: 16, 19
- Vitamin B6 metabolism: 15, 21
- Thiamine metabolism: 15, 22
- Galactose metabolism: 15, 22
- Sulfur metabolism: 14, 21
- CoA synthesis: 13, 11
- Purine synthesis: 13, 14
- Sphingolipid metabolism: 13, 7
- Glutathione metabolism: 12, 23
- Glutamate metabolism: 12, 20
- Alanine and aspartate metabolism: 12, 18
- Inositol phosphate metabolism: 11, 10
- Tyrosine metabolism: 9, 22
- Butanoate metabolism: 9, 10
- Heme synthesis: 9, 12
- Ascorbate and aldarate metabolism: 8, 13
- Beta-alanine metabolism: 8, 19
- Urea cycle: 8, 17
- N-glycan degradation: 8, 8
- Nucleotide sugar metabolism: 7, 13
- Bile acid metabolism: 6, 2
- Others: 6, 8
- Methane metabolism: 5, 5
- Plant polysaccharide degradation: 5, 4
- Cholesterol metabolism: 5, 5
- O-glycan degradation: 5, 3
- Unassigned: 5, 8
- Benzoate degradation: 4, 4
- Aminobenzoate degradation: 4, 6
- Nucleotide salvage pathway: 4, 6
- Phenylpropanoid biosynthesis: 4, 2
- Squalene and cholesterol synthesis: 4, 10
- Geraniol degradation: 4, 9
- Nitrogen metabolism: 4, 4
- Vitamin A metabolism: 4, 14
- Zeatin biosynthesis: 3, 3
- Fluorobenzoate degradation: 3, 1
- Steroid metabolism: 3, 5
- Tetrahydrobiopterin metabolism: 3, 2
- Primary amine metabolism: 3, 4
- Fatty acid biosynthesis: 3, 2
- Taurine and hypotaurine metabolism: 3, 7
- ROS detoxification: 3, 8
- Toluene degradation: 2, 3
- Atrazine degradation: 2, 2
- Oxidative phosphorylation: 2, 3
- Biosynthesis of siderophore group nonribosomal peptides: 2, 3
- Diterpenoid biosynthesis: 2, 1
- tRNA Charging: 2, 3
- Bile acid synthesis: 2, 12
- Histone phosphorylation: 2, 5
- Limonene and pinene degradation: 2, 3
- Naphthalene degradation: 2, 4
- CoA catabolism: 2, 3
- Isoquinoline alkaloid biosynthesis: 2, 2
- Selenoamino acid metabolism: 2, 4
- Carbon fixation pathways in prokaryotes: 1, 4
- Glycine, serine and threonine metabolism: 1, 1
- Ether lipid metabolism: 1, 1
- Transport, extracellular: 1, 0
- C5-branched dibasic acid metabolism: 1, 2
- Nicotine degradation: 1, 1
- Heparan sulfate degradation: 1, 1
- Inorganic ion metabolism: 1, 1
- Glycosphingolipid metabolism: 1, 1
- Arachidonic acid metabolism: 1, 2
- D-Arginine and D-ornithine metabolism: 1, 2
- Cyanoamino acid metabolism: 1, 2
- Lipoate metabolism: 1, 2
- Carbon fixation in photosynthetic organisms: 1, 1